A KEGG organism pathway
Organism: Legionella pneumophila subsp. pneumophila Thunder Bay (Prokaryotes > Bacteria > other Gammaproteobacteria > Legionella)
Projected from a reference pathway through KEGG orthologs, so not all of it need apply to this organism.

[Genes]
* LP6_2231: alginate O-acetylation protein [K19294]
* algI (LP6_2210): alginate O-acetyltransferase AlgI [K19294]
* LP6_0821: glycosyl transferase family 2 [K11936; EC 2.4.1.-]

The pathway described above: Exopolysaccharide biosynthesis - Legionella pneumophila subsp. pneumophila Thunder Bay
KEGG pathway lpm00543
Class: Metabolism > Glycan biosynthesis and metabolism
